Glutamate metabolism in Ruminococcus gnavus AGR2154
Subsystem of EMBL GEMs Ruminococcus gnavus AGR2154, a genome-scale metabolic model of Ruminococcus gnavus AGR2154. It holds 3 reactions and 4 genes.
The model file names no subsystems; reactions are grouped by the subsystem or pathway that their identifiers have in BiGG, VMH, KEGG or MetaCyc, so a group may be only a fragment of its pathway.

reaction | equation | compartment | EC | gene rule | PMID
Glutamine synthetase | ATP + L-Glutamate + Ammonium => ADP + L-Glutamine + H+ + Phosphate | cytosol | 6.3.1.2 | WP_024853160.1 or WP_024854084.1 | -
Glutaminase | L-Glutamine + H2O => L-Glutamate + Ammonium | cytosol | 6.3.5.5 | WP_022037251.1 | -
Glutamate dehydrogenase (NADP) | L-Glutamate + H2O + NADP+ <=> 2-Oxoglutarate + H+ + NADPH + Ammonium | cytosol | 1.4.1.4 | WP_024854712.1 | -